L-threonine biosynthesis in an organism or community that the file does not name
Subsystem of SRR22360818_bin.14 (ParkinsonLab/Chicken_microbiome), a genome-scale metabolic model of an organism or community that the file does not name. It holds 3 reactions and 2 genes.
The model file names no subsystems; reactions are grouped by the subsystem or pathway that their identifiers have in BiGG, VMH, KEGG or MetaCyc, so a group may be only a fragment of its pathway.

1. ATP:L-homoserine O-phosphotransferase, EC 2.7.1.39
   ATP + L-Homoserine -> H+ + ADP + O-Phospho-L-homoserine  (cytosol)
   Genes: k141_61424_1012_206

2. O-phospho-L-homoserine phosphate-lyase (adding water;L-threonine-forming), EC 4.2.3.1
   H2O + O-Phospho-L-homoserine <-> Phosphate + L-Threonine  (cytosol)
   Genes: k141_39805_2546_1308

3. O-Phospho-4-hydroxy-L-threonine phospho-lyase (adding water), EC 4.2.3.1
   H2O + 4-(Phosphonooxy)-threonine <-> Phosphate + 4-Hydroxy-L-threonine  (cytosol)
   Genes: k141_39805_2546_1308